One subsystem of Model Exported from COBRA Toolbox (emilpaulitz/PCM), a genome-scale metabolic model of an organism or community that the file does not name: 6 reactions and 5 genes.

1. 1-deoxy-D-xylulose-5-phosphate_isomeroreductase, EC 1.1.1.267
   NADP+ + 2-C-Methyl-D-erythritol_4-phosphate <-> NADPH + H+, proton + 1-Deoxy-D-xylulose_5-phosphate  (chloroplast)
   Genes: ATBur_0_5G61450

2. 1-deoxy-D-xylulose-5-phosphate_synthase, EC 2.2.1.7
   Pyruvate + H+, proton + Glyceraldehyde 3-phosphate -> CO2, carbon dioxide + 1-Deoxy-D-xylulose_5-phosphate  (chloroplast)
   Genes: ATBur_0_3G30770 or ATBur_0_4G22910

3. 2-C-methyl-D-erythritol 4-phosphate cytidylyltransferase, EC 2.7.7.60
   Cytidine triphosphate + H+, proton + 2-C-Methyl-D-erythritol_4-phosphate <-> Diphosphate, Pyrophosphate + 4-Cytidine_5-diphospho-2-C-methyl-D-erythritol  (chloroplast)
   Genes: ATBur_0_2G11340

4. CDP-ME_kinase, EC 2.7.1.148
   Adenosine 5-triphosphate + 4-Cytidine_5-diphospho-2-C-methyl-D-erythritol -> Adenosine 5-diphosphate + H+, proton + 2-Phospho-4-cytidine_5-diphospho-2-C-methyl-D-erythritol  (chloroplast)
   Genes: ATBur_0_2G26100

5. (E)-4-hydroxy-3-methylbut-2-enyl-diphosphate synthase, EC 1.17.7.1
   H+, proton + 2 Reduced ferredoxin + 2-C-Methyl-D-erythritol 2 4-cyclodiphosphate -> H2O, water + 2 Oxidized ferredoxin + [PR0101] 1-Hydroxy-2-methyl-2-butenyl_4-diphosphate  (chloroplast)

6. dimethylallyltranstransferase_d0, EC 2.5.1.1
   [PR0101] Isopentenyl_diphosphate + Dimethylallyl_diphosphate -> Diphosphate, Pyrophosphate + Geranyl_diphosphate  (chloroplast)

Genes: ATBur_0_3G30770, ATBur_0_4G22910, ATBur_0_5G61450, ATBur_0_2G11340, ATBur_0_2G26100

Subsystem: terpenoid backbone biosynthesis, MEP/DOXP pathway